GCA_000011065.1 (dienerlab/2026_strain_course): MUC-GLYCAN DEG
Organism: an organism or community that the file does not name
77 reactions and 54 genes.

1. chitobiose N-acetylglucosaminohydrolase (rxn00016_c0), EC 3.2.1.52
   H2O + Chitobiose → 2 N-Acetyl-D-glucosamine  (cytosol)
   Genes: AE015928_1_1083 or AE015928_1_1662 or AE015928_1_1668 or AE015928_1_2516 or AE015928_1_3256 or AE015928_1_3691 or AE015928_1_3971 or AE015928_1_4451 or AE015928_1_4506 or AE015928_1_467 or AE015928_1_468 or AE015928_1_4799 or AE015928_1_514

2. Galactosylglycerol galactohydrolase (rxn00819_c0), EC 3.2.1.22
   H2O + Galactosylglycerol → Glycerol + Galactose  (cytosol)
   Genes: AE015928_1_136 or AE015928_1_1919 or AE015928_1_2677 or AE015928_1_2718 or AE015928_1_2914 or AE015928_1_3136 or AE015928_1_3204 or AE015928_1_3236 or AE015928_1_3239 or AE015928_1_3378 or AE015928_1_3753 or AE015928_1_3758 or AE015928_1_3796 or AE015928_1_4266 or AE015928_1_4363 or AE015928_1_4697 or AE015928_1_701

3. 3-O-alpha-D-Galactosyl-1D-myo-inositol galactohydrolase (rxn00890_c0), EC 3.2.1.22
   H2O + Galactinol → Galactose + L-Inositol  (cytosol)
   Genes: AE015928_1_136 or AE015928_1_1919 or AE015928_1_2677 or AE015928_1_2718 or AE015928_1_2914 or AE015928_1_3136 or AE015928_1_3204 or AE015928_1_3236 or AE015928_1_3239 or AE015928_1_3378 or AE015928_1_3753 or AE015928_1_3758 or AE015928_1_3796 or AE015928_1_4266 or AE015928_1_4363 or AE015928_1_4697 or AE015928_1_701

4. Epimelibiose galactohydrolase (rxn00977_c0), EC 3.2.1.22
   H2O + Epimelibiose → Galactose + D-Mannose  (cytosol)
   Genes: AE015928_1_136 or AE015928_1_1919 or AE015928_1_2677 or AE015928_1_2718 or AE015928_1_2914 or AE015928_1_3136 or AE015928_1_3204 or AE015928_1_3236 or AE015928_1_3239 or AE015928_1_3378 or AE015928_1_3753 or AE015928_1_3758 or AE015928_1_3796 or AE015928_1_4266 or AE015928_1_4363 or AE015928_1_4697 or AE015928_1_701

5. glycosyl hydrolase family 35 protein (rxn01228_c0), EC 3.2.1.23
   H2O + Lactose-6-phosphate → Phosphate + LACT  (cytosol)
   Genes: AE015928_1_1015 or AE015928_1_1024 or AE015928_1_1025 or AE015928_1_1667 or AE015928_1_2249 or AE015928_1_2734 or AE015928_1_297 or AE015928_1_3257 or AE015928_1_3377 or AE015928_1_3425 or AE015928_1_3747 or AE015928_1_4155 or AE015928_1_4261 or AE015928_1_4265 or AE015928_1_4353 or AE015928_1_469 or AE015928_1_4784 or AE015928_1_4803

6. Lactose galactohydrolase (rxn00816_c0), EC 3.2.1.108
   H2O + LACT → D-Glucose + Galactose  (cytosol)
   Genes: AE015928_1_1015 or AE015928_1_1024 or AE015928_1_1025 or AE015928_1_1667 or AE015928_1_2249 or AE015928_1_2734 or AE015928_1_297 or AE015928_1_3257 or AE015928_1_3377 or AE015928_1_3425 or AE015928_1_3747 or AE015928_1_4155 or AE015928_1_4261 or AE015928_1_4353 or AE015928_1_4784

7. Lactose galactohydrolase (rxn15230_c0), EC 3.2.1.108
   H2O + LACT → Galactose + ALPHA-D-GLUCOSE  (cytosol)
   Genes: AE015928_1_1015 or AE015928_1_1024 or AE015928_1_1025 or AE015928_1_1667 or AE015928_1_2249 or AE015928_1_2734 or AE015928_1_297 or AE015928_1_3257 or AE015928_1_3377 or AE015928_1_3425 or AE015928_1_3747 or AE015928_1_4155 or AE015928_1_4261 or AE015928_1_4353 or AE015928_1_4784

8. Melibiitol galactohydrolase (rxn02093_c0), EC 3.2.1.22
   H2O + Melibiitol → Galactose + Sorbitol  (cytosol)
   Genes: AE015928_1_136 or AE015928_1_1919 or AE015928_1_2677 or AE015928_1_2718 or AE015928_1_2914 or AE015928_1_3136 or AE015928_1_3204 or AE015928_1_3236 or AE015928_1_3239 or AE015928_1_3378 or AE015928_1_3753 or AE015928_1_3758 or AE015928_1_3796 or AE015928_1_4266 or AE015928_1_4363 or AE015928_1_4697 or AE015928_1_701

9. D-Galactosyl-D-galactosyl-D-glucosyl-N-acylsphingosine (rxn02492_c0), EC 3.2.1.22
   H2O + D-Galactosyl-D-galactosyl-D-glucosyl-N-acylsphingosine → Galactose + LacCer  (cytosol)
   Genes: AE015928_1_136 or AE015928_1_1919 or AE015928_1_2677 or AE015928_1_2718 or AE015928_1_2914 or AE015928_1_3136 or AE015928_1_3204 or AE015928_1_3236 or AE015928_1_3239 or AE015928_1_3378 or AE015928_1_3753 or AE015928_1_3758 or AE015928_1_3796 or AE015928_1_4266 or AE015928_1_4363 or AE015928_1_4697 or AE015928_1_701

10. beta-D-Galactosyl-1,4-beta-D-glucosylceramide galactohydrolase (rxn02409_c0), EC 3.2.1.23
   H2O + LacCer → beta D-Galactose + Glucocerebroside  (cytosol)
   Genes: AE015928_1_1015 or AE015928_1_1024 or AE015928_1_1025 or AE015928_1_1667 or AE015928_1_2249 or AE015928_1_2734 or AE015928_1_297 or AE015928_1_3257 or AE015928_1_3377 or AE015928_1_3425 or AE015928_1_3747 or AE015928_1_4155 or AE015928_1_4261 or AE015928_1_4265 or AE015928_1_4353 or AE015928_1_469 or AE015928_1_4784 or AE015928_1_4803

11. beta-D-Galactosyl-1,4-beta-D-glucosylceramide galactohydrolase (rxn11567_c0), EC 3.2.1.23
   H2O + LacCer → Galactose + Glucocerebroside  (cytosol)
   Genes: AE015928_1_1015 or AE015928_1_1024 or AE015928_1_1025 or AE015928_1_1667 or AE015928_1_2249 or AE015928_1_2734 or AE015928_1_297 or AE015928_1_3257 or AE015928_1_3377 or AE015928_1_3425 or AE015928_1_3747 or AE015928_1_4155 or AE015928_1_4261 or AE015928_1_4265 or AE015928_1_4353 or AE015928_1_469 or AE015928_1_4784 or AE015928_1_4803

12. R06099 (rxn15402_c0), EC 3.2.1.23
   H2O + LacCer → Glucocerebroside + alpha-D-Galactose  (cytosol)
   Genes: AE015928_1_1015 or AE015928_1_1024 or AE015928_1_1025 or AE015928_1_1667 or AE015928_1_2249 or AE015928_1_2734 or AE015928_1_297 or AE015928_1_3257 or AE015928_1_3377 or AE015928_1_3425 or AE015928_1_3747 or AE015928_1_4155 or AE015928_1_4261 or AE015928_1_4265 or AE015928_1_4353 or AE015928_1_469 or AE015928_1_4784 or AE015928_1_4803

13. a-galactosidase (stachyose) (rxn02596_c0), EC 3.2.1.22
   H2O + Stachyose → Galactose + Melitose  (cytosol)
   Genes: AE015928_1_136 or AE015928_1_1919 or AE015928_1_2677 or AE015928_1_2718 or AE015928_1_2914 or AE015928_1_3136 or AE015928_1_3204 or AE015928_1_3236 or AE015928_1_3239 or AE015928_1_3378 or AE015928_1_3753 or AE015928_1_3758 or AE015928_1_3796 or AE015928_1_4266 or AE015928_1_4363 or AE015928_1_4697 or AE015928_1_701

14. Raffinose galactohydrolase (rxn00818_c0), EC 3.2.1.22
   H2O + Melitose → Sucrose + Galactose  (cytosol)
   Genes: AE015928_1_136 or AE015928_1_1919 or AE015928_1_2677 or AE015928_1_2718 or AE015928_1_2914 or AE015928_1_3136 or AE015928_1_3204 or AE015928_1_3236 or AE015928_1_3239 or AE015928_1_3378 or AE015928_1_3753 or AE015928_1_3758 or AE015928_1_3796 or AE015928_1_4266 or AE015928_1_4363 or AE015928_1_4697 or AE015928_1_701

15. Raffinose galactohydrolase (rxn15140_c0), EC 3.2.1.22
   H2O + Melitose → Sucrose + beta D-Galactose  (cytosol)
   Genes: AE015928_1_136 or AE015928_1_1919 or AE015928_1_2677 or AE015928_1_2718 or AE015928_1_2914 or AE015928_1_3136 or AE015928_1_3204 or AE015928_1_3236 or AE015928_1_3239 or AE015928_1_3378 or AE015928_1_3753 or AE015928_1_3758 or AE015928_1_3796 or AE015928_1_4266 or AE015928_1_4363 or AE015928_1_4697 or AE015928_1_701

16. Raffinose galactohydrolase (rxn15141_c0), EC 3.2.1.22
   H2O + Melitose → Sucrose + alpha-D-Galactose  (cytosol)
   Genes: AE015928_1_136 or AE015928_1_1919 or AE015928_1_2677 or AE015928_1_2718 or AE015928_1_2914 or AE015928_1_3136 or AE015928_1_3204 or AE015928_1_3236 or AE015928_1_3239 or AE015928_1_3378 or AE015928_1_3753 or AE015928_1_3758 or AE015928_1_3796 or AE015928_1_4266 or AE015928_1_4363 or AE015928_1_4697 or AE015928_1_701

17. Acylneuraminyl hydrolase (rxn02821_c0), EC 3.2.1.18
   H2O + GM4 → Neu5Ac + Cerebroside  (cytosol)
   Genes: AE015928_1_463

18. alpha-galactosidase, putative / melibiase, putative / alpha-D-galactoside galactohydrolase, putative (rxn02822_c0), EC 3.2.1.22
   H2O + Digalactosylceramide ⇌ Cerebroside + Galactose  (cytosol)
   Genes: AE015928_1_136 or AE015928_1_1919 or AE015928_1_2677 or AE015928_1_2718 or AE015928_1_2914 or AE015928_1_3136 or AE015928_1_3204 or AE015928_1_3236 or AE015928_1_3239 or AE015928_1_3378 or AE015928_1_3753 or AE015928_1_3758 or AE015928_1_3796 or AE015928_1_4266 or AE015928_1_4363 or AE015928_1_4697 or AE015928_1_701

19. alpha-galactosidase, putative / melibiase, putative / alpha-D-galactoside galactohydrolase, putative (rxn06701_c0), EC 3.2.1.22
   H2O + DGDG ⇌ Galactose + MGDG  (cytosol)
   Genes: AE015928_1_136 or AE015928_1_1919 or AE015928_1_2677 or AE015928_1_2718 or AE015928_1_2914 or AE015928_1_3136 or AE015928_1_3204 or AE015928_1_3236 or AE015928_1_3239 or AE015928_1_3378 or AE015928_1_3753 or AE015928_1_3758 or AE015928_1_3796 or AE015928_1_4266 or AE015928_1_4363 or AE015928_1_4697 or AE015928_1_701

20. glycosyl hydrolase family 35 protein (rxn06751_c0), EC 3.2.1.23
   H2O + GM1 ⇌ Galactose + GM2  (cytosol)
   Genes: AE015928_1_1015 or AE015928_1_1024 or AE015928_1_1025 or AE015928_1_1667 or AE015928_1_2249 or AE015928_1_2734 or AE015928_1_297 or AE015928_1_3257 or AE015928_1_3377 or AE015928_1_3425 or AE015928_1_3747 or AE015928_1_4155 or AE015928_1_4261 or AE015928_1_4265 or AE015928_1_4353 or AE015928_1_469 or AE015928_1_4784 or AE015928_1_4803

21. N-Acetyl-D-galactosaminyl-(N-acetylneuraminyl)-D-galactosyl-D- glucosylceramide N-acetylhexosaminohydrolase (rxn06737_c0), EC 3.2.1.52
   H2O + GM2 → N-Acetyl-D-chondrosamine + GM3  (cytosol)
   Genes: AE015928_1_1083 or AE015928_1_1662 or AE015928_1_1668 or AE015928_1_2516 or AE015928_1_3256 or AE015928_1_3691 or AE015928_1_3971 or AE015928_1_4451 or AE015928_1_4506 or AE015928_1_467 or AE015928_1_468 or AE015928_1_4799 or AE015928_1_514

22. rxn06394 (rxn06394_c0), EC 3.2.1.18
   H2O + GM3 → LacCer + Neu5Ac  (cytosol)
   Genes: AE015928_1_463

23. R03491 (rxn15404_c0), EC 3.2.1.18
   H2O + GM3 → LacCer + 5-acetamido-3,5-dideoxy-D-glycero-alpha-D-galacto-non-2-ulopyranosonate  (cytosol)
   Genes: AE015928_1_463

24. R03491 (rxn15405_c0), EC 3.2.1.18
   H2O + GM3 → LacCer + 5-acetamido-3,5-dideoxy-D-glycero-beta-D-galacto-non-2-ulopyranosonate  (cytosol)
   Genes: AE015928_1_463

25. rxn06752 (rxn06752_c0), EC 3.2.1.18
   H2O + GM2 → GA2 + Neu5Ac  (cytosol)
   Genes: AE015928_1_463

26. beta-D-Galactosyl-1,4-beta-D-glucosylceramide N-acetylhexosaminohydrolase (rxn02495_c0), EC 3.2.1.52
   H2O + GA2 → LacCer + N-Acetyl-D-chondrosamine  (cytosol)
   Genes: AE015928_1_1083 or AE015928_1_1662 or AE015928_1_1668 or AE015928_1_2516 or AE015928_1_3256 or AE015928_1_3691 or AE015928_1_3971 or AE015928_1_4451 or AE015928_1_4506 or AE015928_1_467 or AE015928_1_468 or AE015928_1_4799 or AE015928_1_514

27. beta-D-Galactosyl-1,4-beta-D-glucosylceramide N-acetylhexosaminohydrolase (rxn15406_c0), EC 3.2.1.52
   H2O + GA2 → LacCer + N-Acetyl-beta-D-galactosamine  (cytosol)
   Genes: AE015928_1_1083 or AE015928_1_1662 or AE015928_1_1668 or AE015928_1_2516 or AE015928_1_3256 or AE015928_1_3691 or AE015928_1_3971 or AE015928_1_4451 or AE015928_1_4506 or AE015928_1_467 or AE015928_1_468 or AE015928_1_4799 or AE015928_1_514

28. N-Acetyl-D-galactosaminyl-(N-acetylneuraminyl)-D-galactosyl-D- glucosylceramide N-acetylhexosaminohydrolase (rxn15478_c0), EC 3.2.1.52
   H2O + GM2 → GM3 + N-Acetyl-beta-D-galactosamine  (cytosol)
   Genes: AE015928_1_1083 or AE015928_1_1662 or AE015928_1_1668 or AE015928_1_2516 or AE015928_1_3256 or AE015928_1_3691 or AE015928_1_3971 or AE015928_1_4451 or AE015928_1_4506 or AE015928_1_467 or AE015928_1_468 or AE015928_1_4799 or AE015928_1_514

29. R04634 (rxn15485_c0), EC 3.2.1.18
   H2O + GM2 → GA2 + 5-acetamido-3,5-dideoxy-D-glycero-alpha-D-galacto-non-2-ulopyranosonate  (cytosol)
   Genes: AE015928_1_463

30. R04634 (rxn15486_c0), EC 3.2.1.18
   H2O + GM2 → GA2 + 5-acetamido-3,5-dideoxy-D-glycero-beta-D-galacto-non-2-ulopyranosonate  (cytosol)
   Genes: AE015928_1_463

31. Trihexosylceramide N-acetylhexosaminohydrolase (rxn02922_c0), EC 3.2.1.52
   H2O + Globoside → N-Acetyl-D-chondrosamine + Trihexosylceramide  (cytosol)
   Genes: AE015928_1_1083 or AE015928_1_1662 or AE015928_1_1668 or AE015928_1_2516 or AE015928_1_3256 or AE015928_1_3691 or AE015928_1_3971 or AE015928_1_4451 or AE015928_1_4506 or AE015928_1_467 or AE015928_1_468 or AE015928_1_4799 or AE015928_1_514

32. peptide-D-galactosyl-N-acetyl-alpha-D-galactosaminyl-L-serine D-galactosyl-N-acetyl-galactosaminohydrolase (rxn03121_c0), EC 3.2.1.97
   H2O + D-Galactosyl-3-(N-acetyl-beta-D-galactosaminyl)-L-serine → L-Serine + D-Galactosyl-3-N-acetyl-beta-D-galactosamine  (cytosol)
   Genes: AE015928_1_3085 or AE015928_1_4356 or AE015928_1_4385

33. 3-Ketolactose galactohydrolase (rxn03273_c0), EC 3.2.1.23
   H2O + 3-Ketolactose → beta-D-Glucose + 3-Keto-beta-D-galactose  (cytosol)
   Genes: AE015928_1_1015 or AE015928_1_1024 or AE015928_1_1025 or AE015928_1_1667 or AE015928_1_2249 or AE015928_1_2734 or AE015928_1_297 or AE015928_1_3257 or AE015928_1_3377 or AE015928_1_3425 or AE015928_1_3747 or AE015928_1_4155 or AE015928_1_4261 or AE015928_1_4265 or AE015928_1_4353 or AE015928_1_469 or AE015928_1_4784 or AE015928_1_4803

34. Gal-beta1->3GalNAc-beta1->4Gal-beta1->4Glc-beta1->1'Cer galactohydrolase (rxn03462_c0), EC 3.2.1.23
   H2O + GA1 → Galactose + GA2  (cytosol)
   Genes: AE015928_1_1015 or AE015928_1_1024 or AE015928_1_1025 or AE015928_1_1667 or AE015928_1_2249 or AE015928_1_2734 or AE015928_1_297 or AE015928_1_3257 or AE015928_1_3377 or AE015928_1_3425 or AE015928_1_3747 or AE015928_1_4155 or AE015928_1_4261 or AE015928_1_4265 or AE015928_1_4353 or AE015928_1_469 or AE015928_1_4784 or AE015928_1_4803

35. Acylneuraminyl hydrolase (rxn03465_c0), EC 3.2.1.18
   H2O + GQ1 → Neu5Ac + GT1b  (cytosol)
   Genes: AE015928_1_463

36. rxn03467 (rxn03467_c0), EC 3.2.1.18
   H2O + GT1b → Neu5Ac + GD1b  (cytosol)
   Genes: AE015928_1_463

37. R05117 (rxn15517_c0), EC 3.2.1.18
   H2O + GT1b → GD1b + 5-acetamido-3,5-dideoxy-D-glycero-alpha-D-galacto-non-2-ulopyranosonate  (cytosol)
   Genes: AE015928_1_463

38. R05117 (rxn15518_c0), EC 3.2.1.18
   H2O + GT1b → GD1b + 5-acetamido-3,5-dideoxy-D-glycero-beta-D-galacto-non-2-ulopyranosonate  (cytosol)
   Genes: AE015928_1_463

39. rxn03838 (rxn03838_c0), EC 3.2.1.22
   H2O + Manninotriose → Galactose + Melibiose  (cytosol)
   Genes: AE015928_1_136 or AE015928_1_1919 or AE015928_1_2677 or AE015928_1_2718 or AE015928_1_2914 or AE015928_1_3136 or AE015928_1_3204 or AE015928_1_3236 or AE015928_1_3239 or AE015928_1_3378 or AE015928_1_3753 or AE015928_1_3758 or AE015928_1_3796 or AE015928_1_4266 or AE015928_1_4363 or AE015928_1_4697 or AE015928_1_701

40. melibiose galactohydrolase (rxn00817_c0), EC 3.2.1.22
   H2O + Melibiose → D-Glucose + Galactose  (cytosol)
   Genes: AE015928_1_136 or AE015928_1_1919 or AE015928_1_2677 or AE015928_1_2718 or AE015928_1_2914 or AE015928_1_3136 or AE015928_1_3204 or AE015928_1_3236 or AE015928_1_3239 or AE015928_1_3378 or AE015928_1_3753 or AE015928_1_3758 or AE015928_1_3796 or AE015928_1_4266 or AE015928_1_4363 or AE015928_1_4697 or AE015928_1_701

41. alpha-D-galactosidase (rxn15138_c0), EC 3.2.1.22
   H2O + Melibiose → beta-D-Glucose + alpha-D-Galactose  (cytosol)
   Genes: AE015928_1_136 or AE015928_1_1919 or AE015928_1_2677 or AE015928_1_2718 or AE015928_1_2914 or AE015928_1_3136 or AE015928_1_3204 or AE015928_1_3236 or AE015928_1_3239 or AE015928_1_3378 or AE015928_1_3753 or AE015928_1_3758 or AE015928_1_3796 or AE015928_1_4266 or AE015928_1_4363 or AE015928_1_4697 or AE015928_1_701

42. melibiose galactohydrolase (rxn15139_c0), EC 3.2.1.22
   H2O + Melibiose → ALPHA-D-GLUCOSE + alpha-D-Galactose  (cytosol)
   Genes: AE015928_1_136 or AE015928_1_1919 or AE015928_1_2677 or AE015928_1_2718 or AE015928_1_2914 or AE015928_1_3136 or AE015928_1_3204 or AE015928_1_3236 or AE015928_1_3239 or AE015928_1_3378 or AE015928_1_3753 or AE015928_1_3758 or AE015928_1_3796 or AE015928_1_4266 or AE015928_1_4363 or AE015928_1_4697 or AE015928_1_701

43. rxn06760 (rxn06760_c0), EC 3.2.1.18
   H2O + GD1a → Neu5Ac + GM1  (cytosol)
   Genes: AE015928_1_463

44. D-Galactosyl-N-acetyl-D-galactosaminyl-(N-acetylneuraminyl)-D- galactosyl-D-glucosylceramide galactohydrolase (rxn11612_c0), EC 3.2.1.23
   H2O + GM1 → Galactose + GM2  (cytosol)
   Genes: AE015928_1_1015 or AE015928_1_1024 or AE015928_1_1025 or AE015928_1_1667 or AE015928_1_2249 or AE015928_1_2734 or AE015928_1_297 or AE015928_1_3257 or AE015928_1_3377 or AE015928_1_3425 or AE015928_1_3747 or AE015928_1_4155 or AE015928_1_4261 or AE015928_1_4265 or AE015928_1_4353 or AE015928_1_469 or AE015928_1_4784 or AE015928_1_4803

45. D-Galactosyl-N-acetyl-D-galactosaminyl-(N-acetylneuraminyl)-D- galactosyl-D-glucosylceramide galactohydrolase (rxn15483_c0), EC 3.2.1.23
   H2O + GM1 → beta D-Galactose + GM2  (cytosol)
   Genes: AE015928_1_1015 or AE015928_1_1024 or AE015928_1_1025 or AE015928_1_1667 or AE015928_1_2249 or AE015928_1_2734 or AE015928_1_297 or AE015928_1_3257 or AE015928_1_3377 or AE015928_1_3425 or AE015928_1_3747 or AE015928_1_4155 or AE015928_1_4261 or AE015928_1_4265 or AE015928_1_4353 or AE015928_1_469 or AE015928_1_4784 or AE015928_1_4803

46. D-Galactosyl-N-acetyl-D-galactosaminyl-(N-acetylneuraminyl)-D- galactosyl-D-glucosylceramide galactohydrolase (rxn15484_c0), EC 3.2.1.23
   H2O + GM1 → GM2 + alpha-D-Galactose  (cytosol)
   Genes: AE015928_1_1015 or AE015928_1_1024 or AE015928_1_1025 or AE015928_1_1667 or AE015928_1_2249 or AE015928_1_2734 or AE015928_1_297 or AE015928_1_3257 or AE015928_1_3377 or AE015928_1_3425 or AE015928_1_3747 or AE015928_1_4155 or AE015928_1_4261 or AE015928_1_4265 or AE015928_1_4353 or AE015928_1_469 or AE015928_1_4784 or AE015928_1_4803

47. Digalactosylceramide galactohydrolase (rxn11587_c0), EC 3.2.1.22
   H2O + Digalactosylceramide → Galactose + Cerebroside  (cytosol)
   Genes: AE015928_1_136 or AE015928_1_1919 or AE015928_1_2677 or AE015928_1_2718 or AE015928_1_2914 or AE015928_1_3136 or AE015928_1_3204 or AE015928_1_3236 or AE015928_1_3239 or AE015928_1_3378 or AE015928_1_3753 or AE015928_1_3758 or AE015928_1_3796 or AE015928_1_4266 or AE015928_1_4363 or AE015928_1_4697 or AE015928_1_701

48. Digalactosyl-diacylglycerol galactohydrolase (rxn11609_c0), EC 3.2.1.22
   H2O + DGDG → Galactose + MGDG  (cytosol)
   Genes: AE015928_1_136 or AE015928_1_1919 or AE015928_1_2677 or AE015928_1_2718 or AE015928_1_2914 or AE015928_1_3136 or AE015928_1_3204 or AE015928_1_3236 or AE015928_1_3239 or AE015928_1_3378 or AE015928_1_3753 or AE015928_1_3758 or AE015928_1_3796 or AE015928_1_4266 or AE015928_1_4363 or AE015928_1_4697 or AE015928_1_701

49. chitobiose N-acetylglucosaminohydrolase (rxn15005_c0), EC 3.2.1.52
   H2O + Chitobiose → 2 N-Acetyl-beta-D-glucosamine  (cytosol)
   Genes: AE015928_1_1083 or AE015928_1_1662 or AE015928_1_1668 or AE015928_1_2516 or AE015928_1_3256 or AE015928_1_3691 or AE015928_1_3971 or AE015928_1_4451 or AE015928_1_4506 or AE015928_1_467 or AE015928_1_468 or AE015928_1_4799 or AE015928_1_514

50. Galactosylglycerol galactohydrolase (rxn15142_c0), EC 3.2.1.22
   H2O + Galactosylglycerol → Glycerol + beta D-Galactose  (cytosol)
   Genes: AE015928_1_136 or AE015928_1_1919 or AE015928_1_2677 or AE015928_1_2718 or AE015928_1_2914 or AE015928_1_3136 or AE015928_1_3204 or AE015928_1_3236 or AE015928_1_3239 or AE015928_1_3378 or AE015928_1_3753 or AE015928_1_3758 or AE015928_1_3796 or AE015928_1_4266 or AE015928_1_4363 or AE015928_1_4697 or AE015928_1_701

51. Galactosylglycerol galactohydrolase (rxn15143_c0), EC 3.2.1.22
   H2O + Galactosylglycerol → Glycerol + alpha-D-Galactose  (cytosol)
   Genes: AE015928_1_136 or AE015928_1_1919 or AE015928_1_2677 or AE015928_1_2718 or AE015928_1_2914 or AE015928_1_3136 or AE015928_1_3204 or AE015928_1_3236 or AE015928_1_3239 or AE015928_1_3378 or AE015928_1_3753 or AE015928_1_3758 or AE015928_1_3796 or AE015928_1_4266 or AE015928_1_4363 or AE015928_1_4697 or AE015928_1_701

52. 1-alpha-D-Galactosyl-myo-inositol galactohydrolase (rxn15152_c0), EC 3.2.1.22
   H2O + Galactinol → L-Inositol + beta D-Galactose  (cytosol)
   Genes: AE015928_1_136 or AE015928_1_1919 or AE015928_1_2677 or AE015928_1_2718 or AE015928_1_2914 or AE015928_1_3136 or AE015928_1_3204 or AE015928_1_3236 or AE015928_1_3239 or AE015928_1_3378 or AE015928_1_3753 or AE015928_1_3758 or AE015928_1_3796 or AE015928_1_4266 or AE015928_1_4363 or AE015928_1_4697 or AE015928_1_701

53. 1-alpha-D-Galactosyl-myo-inositol galactohydrolase (rxn15153_c0), EC 3.2.1.22
   H2O + Galactinol → L-Inositol + alpha-D-Galactose  (cytosol)
   Genes: AE015928_1_136 or AE015928_1_1919 or AE015928_1_2677 or AE015928_1_2718 or AE015928_1_2914 or AE015928_1_3136 or AE015928_1_3204 or AE015928_1_3236 or AE015928_1_3239 or AE015928_1_3378 or AE015928_1_3753 or AE015928_1_3758 or AE015928_1_3796 or AE015928_1_4266 or AE015928_1_4363 or AE015928_1_4697 or AE015928_1_701

54. Epimelibiose galactohydrolase (rxn15179_c0), EC 3.2.1.22
   H2O + Epimelibiose → alpha-D-Galactose + ALPHA-D-MANNOSE  (cytosol)
   Genes: AE015928_1_136 or AE015928_1_1919 or AE015928_1_2677 or AE015928_1_2718 or AE015928_1_2914 or AE015928_1_3136 or AE015928_1_3204 or AE015928_1_3236 or AE015928_1_3239 or AE015928_1_3378 or AE015928_1_3753 or AE015928_1_3758 or AE015928_1_3796 or AE015928_1_4266 or AE015928_1_4363 or AE015928_1_4697 or AE015928_1_701

55. Melibiitol galactohydrolase (rxn15379_c0), EC 3.2.1.22
   H2O + Melibiitol → Sorbitol + beta D-Galactose  (cytosol)
   Genes: AE015928_1_136 or AE015928_1_1919 or AE015928_1_2677 or AE015928_1_2718 or AE015928_1_2914 or AE015928_1_3136 or AE015928_1_3204 or AE015928_1_3236 or AE015928_1_3239 or AE015928_1_3378 or AE015928_1_3753 or AE015928_1_3758 or AE015928_1_3796 or AE015928_1_4266 or AE015928_1_4363 or AE015928_1_4697 or AE015928_1_701

56. Melibiitol galactohydrolase (rxn15380_c0), EC 3.2.1.22
   H2O + Melibiitol → Sorbitol + alpha-D-Galactose  (cytosol)
   Genes: AE015928_1_136 or AE015928_1_1919 or AE015928_1_2677 or AE015928_1_2718 or AE015928_1_2914 or AE015928_1_3136 or AE015928_1_3204 or AE015928_1_3236 or AE015928_1_3239 or AE015928_1_3378 or AE015928_1_3753 or AE015928_1_3758 or AE015928_1_3796 or AE015928_1_4266 or AE015928_1_4363 or AE015928_1_4697 or AE015928_1_701

57. R03634 (rxn15417_c0), EC 3.2.1.22
   H2O + Stachyose → Melitose + beta D-Galactose  (cytosol)
   Genes: AE015928_1_136 or AE015928_1_1919 or AE015928_1_2677 or AE015928_1_2718 or AE015928_1_2914 or AE015928_1_3136 or AE015928_1_3204 or AE015928_1_3236 or AE015928_1_3239 or AE015928_1_3378 or AE015928_1_3753 or AE015928_1_3758 or AE015928_1_3796 or AE015928_1_4266 or AE015928_1_4363 or AE015928_1_4697 or AE015928_1_701

58. R03634 (rxn15418_c0), EC 3.2.1.22
   H2O + Stachyose → Melitose + alpha-D-Galactose  (cytosol)
   Genes: AE015928_1_136 or AE015928_1_1919 or AE015928_1_2677 or AE015928_1_2718 or AE015928_1_2914 or AE015928_1_3136 or AE015928_1_3204 or AE015928_1_3236 or AE015928_1_3239 or AE015928_1_3378 or AE015928_1_3753 or AE015928_1_3758 or AE015928_1_3796 or AE015928_1_4266 or AE015928_1_4363 or AE015928_1_4697 or AE015928_1_701

59. Acylneuraminyl hydrolase (rxn15442_c0), EC 3.2.1.18
   H2O + GM4 → Cerebroside + 5-acetamido-3,5-dideoxy-D-glycero-alpha-D-galacto-non-2-ulopyranosonate  (cytosol)
   Genes: AE015928_1_463

60. Acylneuraminyl hydrolase (rxn15443_c0), EC 3.2.1.18
   H2O + GM4 → Cerebroside + 5-acetamido-3,5-dideoxy-D-glycero-beta-D-galacto-non-2-ulopyranosonate  (cytosol)
   Genes: AE015928_1_463

61. Digalactosylceramide galactohydrolase (rxn15444_c0), EC 3.2.1.22
   H2O + Digalactosylceramide → beta D-Galactose + Cerebroside  (cytosol)
   Genes: AE015928_1_136 or AE015928_1_1919 or AE015928_1_2677 or AE015928_1_2718 or AE015928_1_2914 or AE015928_1_3136 or AE015928_1_3204 or AE015928_1_3236 or AE015928_1_3239 or AE015928_1_3378 or AE015928_1_3753 or AE015928_1_3758 or AE015928_1_3796 or AE015928_1_4266 or AE015928_1_4363 or AE015928_1_4697 or AE015928_1_701

62. Digalactosylceramide galactohydrolase (rxn15445_c0), EC 3.2.1.22
   H2O + Digalactosylceramide → Cerebroside + alpha-D-Galactose  (cytosol)
   Genes: AE015928_1_136 or AE015928_1_1919 or AE015928_1_2677 or AE015928_1_2718 or AE015928_1_2914 or AE015928_1_3136 or AE015928_1_3204 or AE015928_1_3236 or AE015928_1_3239 or AE015928_1_3378 or AE015928_1_3753 or AE015928_1_3758 or AE015928_1_3796 or AE015928_1_4266 or AE015928_1_4363 or AE015928_1_4697 or AE015928_1_701

63. Trihexosylceramide N-acetylhexosaminohydrolase (rxn15451_c0), EC 3.2.1.52
   H2O + Globoside → Trihexosylceramide + N-Acetyl-beta-D-galactosamine  (cytosol)
   Genes: AE015928_1_1083 or AE015928_1_1662 or AE015928_1_1668 or AE015928_1_2516 or AE015928_1_3256 or AE015928_1_3691 or AE015928_1_3971 or AE015928_1_4451 or AE015928_1_4506 or AE015928_1_467 or AE015928_1_468 or AE015928_1_4799 or AE015928_1_514

64. Digalactosyl-diacylglycerol galactohydrolase (rxn15468_c0), EC 3.2.1.22
   H2O + 2,3-Di-O-acyl-1-O-(6-O-alpha-D-galactosyl-beta-D-galactosyl)-D- glycerol → beta D-Galactose + MGDG  (cytosol)
   Genes: AE015928_1_136 or AE015928_1_1919 or AE015928_1_2677 or AE015928_1_2718 or AE015928_1_2914 or AE015928_1_3136 or AE015928_1_3204 or AE015928_1_3236 or AE015928_1_3239 or AE015928_1_3378 or AE015928_1_3753 or AE015928_1_3758 or AE015928_1_3796 or AE015928_1_4266 or AE015928_1_4363 or AE015928_1_4697 or AE015928_1_701

65. Digalactosyl-diacylglycerol galactohydrolase (rxn15469_c0), EC 3.2.1.22
   H2O + 2,3-Di-O-acyl-1-O-(6-O-alpha-D-galactosyl-beta-D-galactosyl)-D- glycerol → MGDG + alpha-D-Galactose  (cytosol)
   Genes: AE015928_1_136 or AE015928_1_1919 or AE015928_1_2677 or AE015928_1_2718 or AE015928_1_2914 or AE015928_1_3136 or AE015928_1_3204 or AE015928_1_3236 or AE015928_1_3239 or AE015928_1_3378 or AE015928_1_3753 or AE015928_1_3758 or AE015928_1_3796 or AE015928_1_4266 or AE015928_1_4363 or AE015928_1_4697 or AE015928_1_701

66. R04650 (rxn15487_c0), EC 3.2.1.18
   H2O + GD1a → GM1 + 5-acetamido-3,5-dideoxy-D-glycero-alpha-D-galacto-non-2-ulopyranosonate  (cytosol)
   Genes: AE015928_1_463

67. R04650 (rxn15488_c0), EC 3.2.1.18
   H2O + GD1a → GM1 + 5-acetamido-3,5-dideoxy-D-glycero-beta-D-galacto-non-2-ulopyranosonate  (cytosol)
   Genes: AE015928_1_463

68. Gal-beta1->3GalNAc-beta1->4Gal-beta1->4Glc-beta1->1'Cer galactohydrolase (rxn15513_c0), EC 3.2.1.23
   H2O + GA1 → beta D-Galactose + GA2  (cytosol)
   Genes: AE015928_1_1015 or AE015928_1_1024 or AE015928_1_1025 or AE015928_1_1667 or AE015928_1_2249 or AE015928_1_2734 or AE015928_1_297 or AE015928_1_3257 or AE015928_1_3377 or AE015928_1_3425 or AE015928_1_3747 or AE015928_1_4155 or AE015928_1_4261 or AE015928_1_4265 or AE015928_1_4353 or AE015928_1_469 or AE015928_1_4784 or AE015928_1_4803

69. Gal-beta1->3GalNAc-beta1->4Gal-beta1->4Glc-beta1->1'Cer galactohydrolase (rxn15514_c0), EC 3.2.1.23
   H2O + GA1 → GA2 + alpha-D-Galactose  (cytosol)
   Genes: AE015928_1_1015 or AE015928_1_1024 or AE015928_1_1025 or AE015928_1_1667 or AE015928_1_2249 or AE015928_1_2734 or AE015928_1_297 or AE015928_1_3257 or AE015928_1_3377 or AE015928_1_3425 or AE015928_1_3747 or AE015928_1_4155 or AE015928_1_4261 or AE015928_1_4265 or AE015928_1_4353 or AE015928_1_469 or AE015928_1_4784 or AE015928_1_4803

70. Acylneuraminyl hydrolase (rxn15515_c0), EC 3.2.1.18
   H2O + GQ1 → GT1b + 5-acetamido-3,5-dideoxy-D-glycero-alpha-D-galacto-non-2-ulopyranosonate  (cytosol)
   Genes: AE015928_1_463

71. Acylneuraminyl hydrolase (rxn15516_c0), EC 3.2.1.18
   H2O + GQ1 → GT1b + 5-acetamido-3,5-dideoxy-D-glycero-beta-D-galacto-non-2-ulopyranosonate  (cytosol)
   Genes: AE015928_1_463

72. R05549 (rxn15541_c0), EC 3.2.1.22
   H2O + Manninotriose → Melibiose + alpha-D-Galactose  (cytosol)
   Genes: AE015928_1_136 or AE015928_1_1919 or AE015928_1_2677 or AE015928_1_2718 or AE015928_1_2914 or AE015928_1_3136 or AE015928_1_3204 or AE015928_1_3236 or AE015928_1_3239 or AE015928_1_3378 or AE015928_1_3753 or AE015928_1_3758 or AE015928_1_3796 or AE015928_1_4266 or AE015928_1_4363 or AE015928_1_4697 or AE015928_1_701

73. N-acetylglucosaminidase, extracellular (rxn90027_c0), EC 3.2.1.49
   H2O + N-Acetyl-beta-D-glucosaminyl-1,6-(N-acetyl-beta-D-glucosaminyl-1,3)- N-acetyl-D-galactosaminyl-R → N-Acetyl-D-glucosamine + N-Acetyl-beta-D-glucosaminyl-1,3-N-acetyl-D-galactosaminyl-R  (extracellular space)
   Genes: AE015928_1_4355 or AE015928_1_4364

74. N-acetylglucosaminidase, extracellular (rxn90026_c0), EC 3.2.1.49
   H2O + N-Acetyl-beta-D-glucosaminyl-1,3-N-acetyl-D-galactosaminyl-R → N-Acetyl-D-glucosamine + -[GalNAc(alpha1->O)]Ser-  (extracellular space)
   Genes: AE015928_1_4355 or AE015928_1_4364

75. N-acetylglucosaminidase, extracellular (rxn90028_c0), EC 3.2.1.49
   H2O + -[GalNAc(alpha1->O)]Ser- → N-Acetyl-D-chondrosamine + Protein-Linked Serine Or Threonine Residue (O-Glycosylation Site)-e0  (extracellular space)
   Genes: AE015928_1_4355 or AE015928_1_4364

76. 3’-Sialyllactose hydrolase (rxn90134_c0), EC 3.2.1.18
   H2O + 3'-sialyllactose-c0 → LACT + Neu5Ac  (cytosol)
   Genes: AE015928_1_463

77. 6’-Sialyllactose hydrolase (rxn90135_c0), EC 3.2.1.18
   H2O + 6'-sialyllactose-c0 → LACT + Neu5Ac  (cytosol)
   Genes: AE015928_1_463

Genes: AE015928_1_1083, AE015928_1_1662, AE015928_1_1668, AE015928_1_2516, AE015928_1_3256, AE015928_1_3691, AE015928_1_3971, AE015928_1_4451, AE015928_1_4506, AE015928_1_467, AE015928_1_468, AE015928_1_4799, AE015928_1_514, AE015928_1_1015, AE015928_1_1024, AE015928_1_1025, AE015928_1_1667, AE015928_1_2249, AE015928_1_2734, AE015928_1_297, AE015928_1_3257, AE015928_1_3377, AE015928_1_3425, AE015928_1_3747, AE015928_1_4155, AE015928_1_4261, AE015928_1_4353, AE015928_1_4784, AE015928_1_136, AE015928_1_1919, AE015928_1_2677, AE015928_1_2718, AE015928_1_2914, AE015928_1_3136, AE015928_1_3204, AE015928_1_3236, AE015928_1_3239, AE015928_1_3378, AE015928_1_3753, AE015928_1_3758, AE015928_1_3796, AE015928_1_4266, AE015928_1_4363, AE015928_1_4697, AE015928_1_701, AE015928_1_4265, AE015928_1_469, AE015928_1_4803, AE015928_1_463, AE015928_1_3085, AE015928_1_4356, AE015928_1_4385, AE015928_1_4355, AE015928_1_4364